Cardiolipin Biosynthesis CL(16:1(9Z)/18:1(9Z)/22:5(7Z,10Z,13Z,16Z,19Z)/18:2(9Z,12Z)) (SMP0210165)

Organism: Homo sapiens
Category: Metabolite Pathway / Metabolic

Description:
Cardiolipin (CL) is an important component of the inner mitochondrial membrane where it constitutes about 20% of the total lipid composition. It is essential for the optimal function of numerous enzymes that are involved in mitochondrial energy metabolism (Wikipedia). Cardiolipin biosynthesis occurs mainly in the mitochondria, but there also exists an alternative synthesis route for CDP-diacylglycerol that takes place in the endoplasmic reticulum. This second route may supplement this pathway. All membrane-localized enzymes are coloured dark green in the image. First, dihydroxyacetone phosphate (or glycerone phosphate) from glycolysis is used by the cytosolic enzyme glycerol-3-phosphate dehydrogenase [NAD(+)] to synthesize sn-glycerol 3-phosphate. Second, the mitochondrial outer membrane enzyme glycerol-3-phosphate acyltransferase esterifies an acyl-group to the sn-1 position of sn-glycerol 3-phosphate to form 1-acyl-sn-glycerol 3-phosphate (lysophosphatidic acid or LPA). Third, the enzyme 1-acyl-sn-glycerol-3-phosphate acyltransferase converts LPA into phosphatidic acid (PA or 1,2-diacyl-sn-glycerol 3-phosphate) by esterifying an acyl-group to the sn-2 position of the glycerol backbone. PA is then transferred to the inner mitochondrial membrane to continue cardiolipin synthesis. Fourth, magnesium-dependent phosphatidate cytidylyltransferase catalyzes the conversion of PA into CDP-diacylglycerol. Fifth, CDP-diacylglycerol--glycerol-3-phosphate 3-phosphatidyltransferase synthesizes phosphatidylglycerophosphate (PGP). Sixth, phosphatidylglycerophosphatase and protein-tyrosine phosphatase dephosphorylates PGP to form phosphatidylglycerol (PG). Last, cardiolipin synthase catalyzes the synthesis of cardiolipin by transferring a phosphatidyl group from a second CDP-diacylglycerol to PG. It requires a divalent metal cation cofactor.

Proteins:
Glycerol-3-phosphate dehydrogenase [NAD(+)], cytoplasmic (GPD1, P21695); 1-Acyl-sn-glycerol-3-phosphate acyltransferase epsilon (AGPAT5, Q9NUQ2); Phosphatidate cytidylyltransferase 2 (CDS2, O95674); CDP-diacylglycerol--glycerol-3-phosphate 3-phosphatidyltransferase, mitochondrial (PGS1, Q32NB8); Phosphatidylglycerophosphatase and protein-tyrosine phosphatase 1 (PTPMT1, Q8WUK0); Cardiolipin synthase (CRLS1, Q9UJA2)

Metabolites:
CDP-DG(16:1(9Z)/18:1(9Z)); CDP-DG(22:5(7Z,10Z,13Z,16Z,19Z)/18:2(9Z,12Z)); Cytidine monophosphate; Cytidine triphosphate; Dihydroxyacetone phosphate; Glycerol 3-phosphate; LysoPA(16:1(9Z)/0:0); NAD; NADH; Oleoyl-CoA; PA(16:1(9Z)/18:1(9Z)); PG(16:0/16:0); PGP(16:1(9Z)/18:1(9Z))

Reactions among these elements:
1. Dihydroxyacetone phosphate + NADH => Glycerol 3-phosphate + NAD; catalysed by Glycerol-3-phosphate dehydrogenase [NAD(+)], cytoplasmic (GPD1)
2. LysoPA(16:1(9Z)/0:0) + Oleoyl-CoA => PA(16:1(9Z)/18:1(9Z)) + Coenzyme A; catalysed by 1-Acyl-sn-glycerol-3-phosphate acyltransferase epsilon (AGPAT5)
3. Cytidine triphosphate + PA(16:1(9Z)/18:1(9Z)) => Pyrophosphate + CDP-DG(16:1(9Z)/18:1(9Z)); catalysed by Phosphatidate cytidylyltransferase 2 (CDS2)
4. CDP-DG(16:1(9Z)/18:1(9Z)) + Glycerol 3-phosphate => PGP(16:1(9Z)/18:1(9Z)) + Cytidine monophosphate; catalysed by CDP-diacylglycerol--glycerol-3-phosphate 3-phosphatidyltransferase, mitochondrial (PGS1)

References:
PMID 16678169, PMID 21173190, PMID 22409430, PMID 16460752, PMID 24549054, PMID 7772607, PMID 14702039, PMID 17974005